One subsystem of gapfilled_cpd00099_c0 (C-CoMP-STC/GEM-mit1002), a genome-scale metabolic model of an organism or community that the file does not name: 9 reactions and 7 genes.
The model file names no subsystems; reactions are grouped by the subsystem or pathway that their identifiers have in BiGG, VMH, KEGG or MetaCyc, so a group may be only a fragment of its pathway.

- ATP + CoA + Acetoacetate → PPi + AMP + H+ + Acetoacetyl-CoA in the cytosol. Acetoacetate:CoA ligase (AMP-forming) (EC 6.2.1.16), encoded by 2502 or 3251 or 2279 or 2454 or 744 or 2455 or 781.
- NAD + 4-Hydroxybutanoate ⇌ NADH + H+ + 4-Oxobutanoate in the cytosol. 4-Hydroxybutanoate:NAD+ oxidoreductase (EC 1.1.1.61, 1.2.1.16), no gene assigned.
- NADP + 4-Hydroxybutanoate ⇌ NADPH + H+ + 4-Oxobutanoate in the cytosol. 4-hydroxybutanoate:NADP+ oxidoreductase (EC 1.1.1.-, 1.1.1.co, 1.2.1.16), no gene assigned.
- NAD + CoA + Butanal ⇌ NADH + H+ + Butyryl-CoA in the cytosol. butanal:NAD+ oxidoreductase (CoA-acylating) (EC 1.2.1.10, 1.2.1.57, 1.2.1.87), no gene assigned.
- Acetate + Butyryl-CoA ⇌ Acetyl-CoA + Butyrate in the cytosol. Butanoyl-CoA:acetate CoA-transferase (EC 2.8.3.8), no gene assigned.
- Acetyl-CoA + 4-Hydroxybutanoate ⇌ Acetate + 4-Hydroxybutyryl-CoA in the cytosol. acetyl-CoA: 4-hydroxybutanoate CoA transferase (EC 2.8.3.-), no gene assigned.
- Acetyl-CoA + 2-Hydroxyglutarate ⇌ Acetate + 2-Hydroxyglutaryl-CoA in the cytosol. (E)-Glutaconate CoA-transferase (EC 2.8.3.12), no gene assigned.
- ATP + CoA + Butyrate → PPi + AMP + H+ + Butyryl-CoA in the cytosol. Butanoate:CoA ligase (AMP-forming) (EC 6.2.1.2, 6.2.1.3), no gene assigned.
- Phosphate + Butyryl-CoA ⇌ CoA + Butanoylphosphate in the cytosol. butanoyl-CoA:phosphate butanoyltransferase (EC 2.3.1.19), no gene assigned.

Genes: 2502, 3251, 2279, 2454, 744, 2455, 781

Subsystem: Butanoate metabolism